Diacylglycerol O-acyltransferase (Diacylglycerol O-acyltransferase 1, DGAT1, UniProt O75907) (part 82 of 91)

Organism: Homo sapiens

Reactions catalysed:
DG(i-20:0/i-13:0/0:0) + Isoheptadecanoyl-CoA => TG(i-20:0/i-13:0/i-17:0) + Coenzyme A
DG(i-20:0/i-13:0/0:0) + Isooctadecanoyl-CoA => TG(i-20:0/i-13:0/i-18:0) + Coenzyme A
DG(i-20:0/i-13:0/0:0) + Isononadecanoyl-CoA => TG(i-20:0/i-13:0/i-19:0) + Coenzyme A
DG(i-20:0/i-13:0/0:0) + Isoheneicosanoyl-CoA => TG(i-20:0/i-13:0/i-21:0) + Coenzyme A
DG(i-20:0/i-13:0/0:0) + Isodocosanoyl-CoA => TG(i-20:0/i-13:0/i-22:0) + Coenzyme A
DG(i-20:0/i-13:0/0:0) + Isotetracosanoyl-CoA => TG(i-20:0/i-13:0/i-24:0) + Coenzyme A
DG(i-20:0/i-14:0/0:0) + Decanoyl-CoA => TG(i-20:0/i-14:0/10:0) + Coenzyme A
DG(i-20:0/i-14:0/0:0) + Lauroyl-CoA => TG(i-20:0/i-14:0/12:0) + Coenzyme A
DG(i-20:0/i-14:0/0:0) + Tridecanoyl-CoA => TG(i-20:0/i-14:0/13:0) + Coenzyme A
DG(i-20:0/i-14:0/0:0) + Tetradecanoyl-CoA  => TG(i-20:0/i-14:0/14:0) + Coenzyme A
DG(i-20:0/i-14:0/0:0) + Pentadecanoyl-CoA => TG(i-20:0/i-14:0/15:0) + Coenzyme A
DG(i-20:0/i-14:0/0:0) + Palmityl-CoA => TG(i-20:0/i-14:0/16:0) + Coenzyme A
DG(i-20:0/i-14:0/0:0) + Heptadecanoyl-CoA => TG(i-20:0/i-14:0/17:0) + Coenzyme A
DG(i-20:0/i-14:0/0:0) + Stearoyl-CoA => TG(i-20:0/i-14:0/18:0) + Coenzyme A
DG(i-20:0/i-14:0/0:0) + Nonadecanoyl-CoA => TG(i-20:0/i-14:0/19:0) + Coenzyme A
DG(i-20:0/i-14:0/0:0) + Eicosanoyl-CoA => TG(i-20:0/i-14:0/20:0) + Coenzyme A
DG(i-20:0/i-14:0/0:0) + Heneicosanoyl-CoA => TG(i-20:0/i-14:0/21:0) + Coenzyme A
DG(i-20:0/i-14:0/0:0) + Docosanoyl-CoA => TG(i-20:0/i-14:0/22:0) + Coenzyme A
DG(i-20:0/i-14:0/0:0) + Octanoyl-CoA => TG(i-20:0/i-14:0/8:0) + Coenzyme A
DG(i-20:0/i-14:0/0:0) + Anteisotridecanoyl-CoA => TG(i-20:0/i-14:0/a-13:0) + Coenzyme A
DG(i-20:0/i-14:0/0:0) + Anteisopentadecanoyl-CoA => TG(i-20:0/i-14:0/a-15:0) + Coenzyme A
DG(i-20:0/i-14:0/0:0) + Anteisoheptadecanoyl-CoA => TG(i-20:0/i-14:0/a-17:0) + Coenzyme A
DG(i-20:0/i-14:0/0:0) + Anteisoheneicosanoyl-CoA => TG(i-20:0/i-14:0/a-21:0) + Coenzyme A
DG(i-20:0/i-14:0/0:0) + Anteisopentacosanoyl-CoA => TG(i-20:0/i-14:0/a-25:0) + Coenzyme A
DG(i-20:0/i-14:0/0:0) + Isododecanoyl-CoA => TG(i-20:0/i-14:0/i-12:0) + Coenzyme A
DG(i-20:0/i-14:0/0:0) + Isotridecanoyl-CoA => TG(i-20:0/i-14:0/i-13:0) + Coenzyme A
DG(i-20:0/i-14:0/0:0) + Isotetradecanoyl-CoA => TG(i-20:0/i-14:0/i-14:0) + Coenzyme A
DG(i-20:0/i-14:0/0:0) + Isopentadecanoyl-CoA => TG(i-20:0/i-14:0/i-15:0) + Coenzyme A
DG(i-20:0/i-14:0/0:0) + Isohexadecanoyl-CoA => TG(i-20:0/i-14:0/i-16:0) + Coenzyme A
DG(i-20:0/i-14:0/0:0) + Isoheptadecanoyl-CoA => TG(i-20:0/i-14:0/i-17:0) + Coenzyme A
DG(i-20:0/i-14:0/0:0) + Isooctadecanoyl-CoA => TG(i-20:0/i-14:0/i-18:0) + Coenzyme A
DG(i-20:0/i-14:0/0:0) + Isononadecanoyl-CoA => TG(i-20:0/i-14:0/i-19:0) + Coenzyme A
DG(i-20:0/i-14:0/0:0) + Isoheneicosanoyl-CoA => TG(i-20:0/i-14:0/i-21:0) + Coenzyme A
DG(i-20:0/i-14:0/0:0) + Isodocosanoyl-CoA => TG(i-20:0/i-14:0/i-22:0) + Coenzyme A
DG(i-20:0/i-14:0/0:0) + Isotetracosanoyl-CoA => TG(i-20:0/i-14:0/i-24:0) + Coenzyme A
DG(i-20:0/i-15:0/0:0) + Decanoyl-CoA => TG(i-20:0/i-15:0/10:0) + Coenzyme A
DG(i-20:0/i-15:0/0:0) + Lauroyl-CoA => TG(i-20:0/i-15:0/12:0) + Coenzyme A
DG(i-20:0/i-15:0/0:0) + Tridecanoyl-CoA => TG(i-20:0/i-15:0/13:0) + Coenzyme A
DG(i-20:0/i-15:0/0:0) + Tetradecanoyl-CoA  => TG(i-20:0/i-15:0/14:0) + Coenzyme A
DG(i-20:0/i-15:0/0:0) + Pentadecanoyl-CoA => TG(i-20:0/i-15:0/15:0) + Coenzyme A
DG(i-20:0/i-15:0/0:0) + Palmityl-CoA => TG(i-20:0/i-15:0/16:0) + Coenzyme A
DG(i-20:0/i-15:0/0:0) + Heptadecanoyl-CoA => TG(i-20:0/i-15:0/17:0) + Coenzyme A
DG(i-20:0/i-15:0/0:0) + Stearoyl-CoA => TG(i-20:0/i-15:0/18:0) + Coenzyme A
DG(i-20:0/i-15:0/0:0) + Nonadecanoyl-CoA => TG(i-20:0/i-15:0/19:0) + Coenzyme A
DG(i-20:0/i-15:0/0:0) + Eicosanoyl-CoA => TG(i-20:0/i-15:0/20:0) + Coenzyme A
DG(i-20:0/i-15:0/0:0) + Heneicosanoyl-CoA => TG(i-20:0/i-15:0/21:0) + Coenzyme A
DG(i-20:0/i-15:0/0:0) + Docosanoyl-CoA => TG(i-20:0/i-15:0/22:0) + Coenzyme A
DG(i-20:0/i-15:0/0:0) + Octanoyl-CoA => TG(i-20:0/i-15:0/8:0) + Coenzyme A
DG(i-20:0/i-15:0/0:0) + Anteisotridecanoyl-CoA => TG(i-20:0/i-15:0/a-13:0) + Coenzyme A
DG(i-20:0/i-15:0/0:0) + Anteisopentadecanoyl-CoA => TG(i-20:0/i-15:0/a-15:0) + Coenzyme A
DG(i-20:0/i-15:0/0:0) + Anteisoheptadecanoyl-CoA => TG(i-20:0/i-15:0/a-17:0) + Coenzyme A
DG(i-20:0/i-15:0/0:0) + Anteisoheneicosanoyl-CoA => TG(i-20:0/i-15:0/a-21:0) + Coenzyme A
DG(i-20:0/i-15:0/0:0) + Anteisopentacosanoyl-CoA => TG(i-20:0/i-15:0/a-25:0) + Coenzyme A
DG(i-20:0/i-15:0/0:0) + Isododecanoyl-CoA => TG(i-20:0/i-15:0/i-12:0) + Coenzyme A
DG(i-20:0/i-15:0/0:0) + Isotridecanoyl-CoA => TG(i-20:0/i-15:0/i-13:0) + Coenzyme A
DG(i-20:0/i-15:0/0:0) + Isotetradecanoyl-CoA => TG(i-20:0/i-15:0/i-14:0) + Coenzyme A
DG(i-20:0/i-15:0/0:0) + Isopentadecanoyl-CoA => TG(i-20:0/i-15:0/i-15:0) + Coenzyme A
DG(i-20:0/i-15:0/0:0) + Isohexadecanoyl-CoA => TG(i-20:0/i-15:0/i-16:0) + Coenzyme A
DG(i-20:0/i-15:0/0:0) + Isoheptadecanoyl-CoA => TG(i-20:0/i-15:0/i-17:0) + Coenzyme A
DG(i-20:0/i-15:0/0:0) + Isooctadecanoyl-CoA => TG(i-20:0/i-15:0/i-18:0) + Coenzyme A
DG(i-20:0/i-15:0/0:0) + Isononadecanoyl-CoA => TG(i-20:0/i-15:0/i-19:0) + Coenzyme A
DG(i-20:0/i-15:0/0:0) + Isoheneicosanoyl-CoA => TG(i-20:0/i-15:0/i-21:0) + Coenzyme A
DG(i-20:0/i-15:0/0:0) + Isodocosanoyl-CoA => TG(i-20:0/i-15:0/i-22:0) + Coenzyme A
DG(i-20:0/i-15:0/0:0) + Isotetracosanoyl-CoA => TG(i-20:0/i-15:0/i-24:0) + Coenzyme A
DG(i-20:0/i-16:0/0:0) + Decanoyl-CoA => TG(i-20:0/i-16:0/10:0) + Coenzyme A
DG(i-20:0/i-16:0/0:0) + Lauroyl-CoA => TG(i-20:0/i-16:0/12:0) + Coenzyme A
DG(i-20:0/i-16:0/0:0) + Tridecanoyl-CoA => TG(i-20:0/i-16:0/13:0) + Coenzyme A
DG(i-20:0/i-16:0/0:0) + Tetradecanoyl-CoA  => TG(i-20:0/i-16:0/14:0) + Coenzyme A
DG(i-20:0/i-16:0/0:0) + Pentadecanoyl-CoA => TG(i-20:0/i-16:0/15:0) + Coenzyme A
DG(i-20:0/i-16:0/0:0) + Palmityl-CoA => TG(i-20:0/i-16:0/16:0) + Coenzyme A
DG(i-20:0/i-16:0/0:0) + Heptadecanoyl-CoA => TG(i-20:0/i-16:0/17:0) + Coenzyme A
DG(i-20:0/i-16:0/0:0) + Stearoyl-CoA => TG(i-20:0/i-16:0/18:0) + Coenzyme A
DG(i-20:0/i-16:0/0:0) + Nonadecanoyl-CoA => TG(i-20:0/i-16:0/19:0) + Coenzyme A
DG(i-20:0/i-16:0/0:0) + Eicosanoyl-CoA => TG(i-20:0/i-16:0/20:0) + Coenzyme A
DG(i-20:0/i-16:0/0:0) + Heneicosanoyl-CoA => TG(i-20:0/i-16:0/21:0) + Coenzyme A
DG(i-20:0/i-16:0/0:0) + Docosanoyl-CoA => TG(i-20:0/i-16:0/22:0) + Coenzyme A
DG(i-20:0/i-16:0/0:0) + Octanoyl-CoA => TG(i-20:0/i-16:0/8:0) + Coenzyme A
DG(i-20:0/i-16:0/0:0) + Anteisotridecanoyl-CoA => TG(i-20:0/i-16:0/a-13:0) + Coenzyme A
DG(i-20:0/i-16:0/0:0) + Anteisopentadecanoyl-CoA => TG(i-20:0/i-16:0/a-15:0) + Coenzyme A
DG(i-20:0/i-16:0/0:0) + Anteisoheptadecanoyl-CoA => TG(i-20:0/i-16:0/a-17:0) + Coenzyme A
DG(i-20:0/i-16:0/0:0) + Anteisoheneicosanoyl-CoA => TG(i-20:0/i-16:0/a-21:0) + Coenzyme A
DG(i-20:0/i-16:0/0:0) + Anteisopentacosanoyl-CoA => TG(i-20:0/i-16:0/a-25:0) + Coenzyme A
DG(i-20:0/i-16:0/0:0) + Isododecanoyl-CoA => TG(i-20:0/i-16:0/i-12:0) + Coenzyme A
DG(i-20:0/i-16:0/0:0) + Isotridecanoyl-CoA => TG(i-20:0/i-16:0/i-13:0) + Coenzyme A
DG(i-20:0/i-16:0/0:0) + Isotetradecanoyl-CoA => TG(i-20:0/i-16:0/i-14:0) + Coenzyme A
DG(i-20:0/i-16:0/0:0) + Isopentadecanoyl-CoA => TG(i-20:0/i-16:0/i-15:0) + Coenzyme A
DG(i-20:0/i-16:0/0:0) + Isohexadecanoyl-CoA => TG(i-20:0/i-16:0/i-16:0) + Coenzyme A
DG(i-20:0/i-16:0/0:0) + Isoheptadecanoyl-CoA => TG(i-20:0/i-16:0/i-17:0) + Coenzyme A
DG(i-20:0/i-16:0/0:0) + Isooctadecanoyl-CoA => TG(i-20:0/i-16:0/i-18:0) + Coenzyme A
DG(i-20:0/i-16:0/0:0) + Isononadecanoyl-CoA => TG(i-20:0/i-16:0/i-19:0) + Coenzyme A
DG(i-20:0/i-16:0/0:0) + Isoheneicosanoyl-CoA => TG(i-20:0/i-16:0/i-21:0) + Coenzyme A
DG(i-20:0/i-16:0/0:0) + Isodocosanoyl-CoA => TG(i-20:0/i-16:0/i-22:0) + Coenzyme A
DG(i-20:0/i-16:0/0:0) + Isotetracosanoyl-CoA => TG(i-20:0/i-16:0/i-24:0) + Coenzyme A
DG(i-20:0/i-17:0/0:0) + Decanoyl-CoA => TG(i-20:0/i-17:0/10:0) + Coenzyme A
DG(i-20:0/i-17:0/0:0) + Lauroyl-CoA => TG(i-20:0/i-17:0/12:0) + Coenzyme A
DG(i-20:0/i-17:0/0:0) + Tridecanoyl-CoA => TG(i-20:0/i-17:0/13:0) + Coenzyme A
DG(i-20:0/i-17:0/0:0) + Tetradecanoyl-CoA  => TG(i-20:0/i-17:0/14:0) + Coenzyme A
DG(i-20:0/i-17:0/0:0) + Pentadecanoyl-CoA => TG(i-20:0/i-17:0/15:0) + Coenzyme A
DG(i-20:0/i-17:0/0:0) + Palmityl-CoA => TG(i-20:0/i-17:0/16:0) + Coenzyme A
DG(i-20:0/i-17:0/0:0) + Heptadecanoyl-CoA => TG(i-20:0/i-17:0/17:0) + Coenzyme A
DG(i-20:0/i-17:0/0:0) + Stearoyl-CoA => TG(i-20:0/i-17:0/18:0) + Coenzyme A
DG(i-20:0/i-17:0/0:0) + Nonadecanoyl-CoA => TG(i-20:0/i-17:0/19:0) + Coenzyme A
DG(i-20:0/i-17:0/0:0) + Eicosanoyl-CoA => TG(i-20:0/i-17:0/20:0) + Coenzyme A
DG(i-20:0/i-17:0/0:0) + Heneicosanoyl-CoA => TG(i-20:0/i-17:0/21:0) + Coenzyme A
DG(i-20:0/i-17:0/0:0) + Docosanoyl-CoA => TG(i-20:0/i-17:0/22:0) + Coenzyme A
DG(i-20:0/i-17:0/0:0) + Octanoyl-CoA => TG(i-20:0/i-17:0/8:0) + Coenzyme A
DG(i-20:0/i-17:0/0:0) + Anteisotridecanoyl-CoA => TG(i-20:0/i-17:0/a-13:0) + Coenzyme A
DG(i-20:0/i-17:0/0:0) + Anteisopentadecanoyl-CoA => TG(i-20:0/i-17:0/a-15:0) + Coenzyme A
DG(i-20:0/i-17:0/0:0) + Anteisoheptadecanoyl-CoA => TG(i-20:0/i-17:0/a-17:0) + Coenzyme A
DG(i-20:0/i-17:0/0:0) + Anteisoheneicosanoyl-CoA => TG(i-20:0/i-17:0/a-21:0) + Coenzyme A
DG(i-20:0/i-17:0/0:0) + Anteisopentacosanoyl-CoA => TG(i-20:0/i-17:0/a-25:0) + Coenzyme A
DG(i-20:0/i-17:0/0:0) + Isododecanoyl-CoA => TG(i-20:0/i-17:0/i-12:0) + Coenzyme A
DG(i-20:0/i-17:0/0:0) + Isotridecanoyl-CoA => TG(i-20:0/i-17:0/i-13:0) + Coenzyme A
DG(i-20:0/i-17:0/0:0) + Isotetradecanoyl-CoA => TG(i-20:0/i-17:0/i-14:0) + Coenzyme A
DG(i-20:0/i-17:0/0:0) + Isopentadecanoyl-CoA => TG(i-20:0/i-17:0/i-15:0) + Coenzyme A
DG(i-20:0/i-17:0/0:0) + Isohexadecanoyl-CoA => TG(i-20:0/i-17:0/i-16:0) + Coenzyme A
DG(i-20:0/i-17:0/0:0) + Isoheptadecanoyl-CoA => TG(i-20:0/i-17:0/i-17:0) + Coenzyme A
DG(i-20:0/i-17:0/0:0) + Isooctadecanoyl-CoA => TG(i-20:0/i-17:0/i-18:0) + Coenzyme A
DG(i-20:0/i-17:0/0:0) + Isononadecanoyl-CoA => TG(i-20:0/i-17:0/i-19:0) + Coenzyme A
DG(i-20:0/i-17:0/0:0) + Isoheneicosanoyl-CoA => TG(i-20:0/i-17:0/i-21:0) + Coenzyme A
DG(i-20:0/i-17:0/0:0) + Isodocosanoyl-CoA => TG(i-20:0/i-17:0/i-22:0) + Coenzyme A
DG(i-20:0/i-17:0/0:0) + Isotetracosanoyl-CoA => TG(i-20:0/i-17:0/i-24:0) + Coenzyme A
DG(i-20:0/i-18:0/0:0) + Decanoyl-CoA => TG(i-20:0/i-18:0/10:0) + Coenzyme A
DG(i-20:0/i-18:0/0:0) + Lauroyl-CoA => TG(i-20:0/i-18:0/12:0) + Coenzyme A
DG(i-20:0/i-18:0/0:0) + Tridecanoyl-CoA => TG(i-20:0/i-18:0/13:0) + Coenzyme A
DG(i-20:0/i-18:0/0:0) + Tetradecanoyl-CoA  => TG(i-20:0/i-18:0/14:0) + Coenzyme A
DG(i-20:0/i-18:0/0:0) + Pentadecanoyl-CoA => TG(i-20:0/i-18:0/15:0) + Coenzyme A
DG(i-20:0/i-18:0/0:0) + Palmityl-CoA => TG(i-20:0/i-18:0/16:0) + Coenzyme A
DG(i-20:0/i-18:0/0:0) + Heptadecanoyl-CoA => TG(i-20:0/i-18:0/17:0) + Coenzyme A
DG(i-20:0/i-18:0/0:0) + Stearoyl-CoA => TG(i-20:0/i-18:0/18:0) + Coenzyme A
DG(i-20:0/i-18:0/0:0) + Nonadecanoyl-CoA => TG(i-20:0/i-18:0/19:0) + Coenzyme A
DG(i-20:0/i-18:0/0:0) + Eicosanoyl-CoA => TG(i-20:0/i-18:0/20:0) + Coenzyme A
DG(i-20:0/i-18:0/0:0) + Heneicosanoyl-CoA => TG(i-20:0/i-18:0/21:0) + Coenzyme A
DG(i-20:0/i-18:0/0:0) + Docosanoyl-CoA => TG(i-20:0/i-18:0/22:0) + Coenzyme A
DG(i-20:0/i-18:0/0:0) + Octanoyl-CoA => TG(i-20:0/i-18:0/8:0) + Coenzyme A
DG(i-20:0/i-18:0/0:0) + Anteisotridecanoyl-CoA => TG(i-20:0/i-18:0/a-13:0) + Coenzyme A
DG(i-20:0/i-18:0/0:0) + Anteisopentadecanoyl-CoA => TG(i-20:0/i-18:0/a-15:0) + Coenzyme A
DG(i-20:0/i-18:0/0:0) + Anteisoheptadecanoyl-CoA => TG(i-20:0/i-18:0/a-17:0) + Coenzyme A
DG(i-20:0/i-18:0/0:0) + Anteisoheneicosanoyl-CoA => TG(i-20:0/i-18:0/a-21:0) + Coenzyme A
DG(i-20:0/i-18:0/0:0) + Anteisopentacosanoyl-CoA => TG(i-20:0/i-18:0/a-25:0) + Coenzyme A
DG(i-20:0/i-18:0/0:0) + Isododecanoyl-CoA => TG(i-20:0/i-18:0/i-12:0) + Coenzyme A
DG(i-20:0/i-18:0/0:0) + Isotridecanoyl-CoA => TG(i-20:0/i-18:0/i-13:0) + Coenzyme A
DG(i-20:0/i-18:0/0:0) + Isotetradecanoyl-CoA => TG(i-20:0/i-18:0/i-14:0) + Coenzyme A
DG(i-20:0/i-18:0/0:0) + Isopentadecanoyl-CoA => TG(i-20:0/i-18:0/i-15:0) + Coenzyme A
DG(i-20:0/i-18:0/0:0) + Isohexadecanoyl-CoA => TG(i-20:0/i-18:0/i-16:0) + Coenzyme A
DG(i-20:0/i-18:0/0:0) + Isoheptadecanoyl-CoA => TG(i-20:0/i-18:0/i-17:0) + Coenzyme A
DG(i-20:0/i-18:0/0:0) + Isooctadecanoyl-CoA => TG(i-20:0/i-18:0/i-18:0) + Coenzyme A
DG(i-20:0/i-18:0/0:0) + Isononadecanoyl-CoA => TG(i-20:0/i-18:0/i-19:0) + Coenzyme A
DG(i-20:0/i-18:0/0:0) + Isoheneicosanoyl-CoA => TG(i-20:0/i-18:0/i-21:0) + Coenzyme A
DG(i-20:0/i-18:0/0:0) + Isodocosanoyl-CoA => TG(i-20:0/i-18:0/i-22:0) + Coenzyme A
DG(i-20:0/i-18:0/0:0) + Isotetracosanoyl-CoA => TG(i-20:0/i-18:0/i-24:0) + Coenzyme A
DG(i-20:0/i-19:0/0:0) + Decanoyl-CoA => TG(i-20:0/i-19:0/10:0) + Coenzyme A
DG(i-20:0/i-19:0/0:0) + Lauroyl-CoA => TG(i-20:0/i-19:0/12:0) + Coenzyme A
DG(i-20:0/i-19:0/0:0) + Tridecanoyl-CoA => TG(i-20:0/i-19:0/13:0) + Coenzyme A
DG(i-20:0/i-19:0/0:0) + Tetradecanoyl-CoA  => TG(i-20:0/i-19:0/14:0) + Coenzyme A
DG(i-20:0/i-19:0/0:0) + Pentadecanoyl-CoA => TG(i-20:0/i-19:0/15:0) + Coenzyme A
DG(i-20:0/i-19:0/0:0) + Palmityl-CoA => TG(i-20:0/i-19:0/16:0) + Coenzyme A
DG(i-20:0/i-19:0/0:0) + Heptadecanoyl-CoA => TG(i-20:0/i-19:0/17:0) + Coenzyme A
DG(i-20:0/i-19:0/0:0) + Stearoyl-CoA => TG(i-20:0/i-19:0/18:0) + Coenzyme A
DG(i-20:0/i-19:0/0:0) + Nonadecanoyl-CoA => TG(i-20:0/i-19:0/19:0) + Coenzyme A
DG(i-20:0/i-19:0/0:0) + Eicosanoyl-CoA => TG(i-20:0/i-19:0/20:0) + Coenzyme A
DG(i-20:0/i-19:0/0:0) + Heneicosanoyl-CoA => TG(i-20:0/i-19:0/21:0) + Coenzyme A
DG(i-20:0/i-19:0/0:0) + Docosanoyl-CoA => TG(i-20:0/i-19:0/22:0) + Coenzyme A
DG(i-20:0/i-19:0/0:0) + Octanoyl-CoA => TG(i-20:0/i-19:0/8:0) + Coenzyme A
DG(i-20:0/i-19:0/0:0) + Anteisotridecanoyl-CoA => TG(i-20:0/i-19:0/a-13:0) + Coenzyme A
DG(i-20:0/i-19:0/0:0) + Anteisopentadecanoyl-CoA => TG(i-20:0/i-19:0/a-15:0) + Coenzyme A
DG(i-20:0/i-19:0/0:0) + Anteisoheptadecanoyl-CoA => TG(i-20:0/i-19:0/a-17:0) + Coenzyme A
DG(i-20:0/i-19:0/0:0) + Anteisoheneicosanoyl-CoA => TG(i-20:0/i-19:0/a-21:0) + Coenzyme A
DG(i-20:0/i-19:0/0:0) + Anteisopentacosanoyl-CoA => TG(i-20:0/i-19:0/a-25:0) + Coenzyme A
DG(i-20:0/i-19:0/0:0) + Isododecanoyl-CoA => TG(i-20:0/i-19:0/i-12:0) + Coenzyme A
DG(i-20:0/i-19:0/0:0) + Isotridecanoyl-CoA => TG(i-20:0/i-19:0/i-13:0) + Coenzyme A
DG(i-20:0/i-19:0/0:0) + Isotetradecanoyl-CoA => TG(i-20:0/i-19:0/i-14:0) + Coenzyme A
DG(i-20:0/i-19:0/0:0) + Isopentadecanoyl-CoA => TG(i-20:0/i-19:0/i-15:0) + Coenzyme A
DG(i-20:0/i-19:0/0:0) + Isohexadecanoyl-CoA => TG(i-20:0/i-19:0/i-16:0) + Coenzyme A
DG(i-20:0/i-19:0/0:0) + Isoheptadecanoyl-CoA => TG(i-20:0/i-19:0/i-17:0) + Coenzyme A
DG(i-20:0/i-19:0/0:0) + Isooctadecanoyl-CoA => TG(i-20:0/i-19:0/i-18:0) + Coenzyme A
DG(i-20:0/i-19:0/0:0) + Isononadecanoyl-CoA => TG(i-20:0/i-19:0/i-19:0) + Coenzyme A
DG(i-20:0/i-19:0/0:0) + Isoheneicosanoyl-CoA => TG(i-20:0/i-19:0/i-21:0) + Coenzyme A
DG(i-20:0/i-19:0/0:0) + Isodocosanoyl-CoA => TG(i-20:0/i-19:0/i-22:0) + Coenzyme A
DG(i-20:0/i-19:0/0:0) + Isotetracosanoyl-CoA => TG(i-20:0/i-19:0/i-24:0) + Coenzyme A
DG(i-20:0/i-20:0/0:0) + Decanoyl-CoA => TG(i-20:0/i-20:0/10:0) + Coenzyme A
DG(i-20:0/i-20:0/0:0) + Lauroyl-CoA => TG(i-20:0/i-20:0/12:0) + Coenzyme A
DG(i-20:0/i-20:0/0:0) + Tridecanoyl-CoA => TG(i-20:0/i-20:0/13:0) + Coenzyme A
DG(i-20:0/i-20:0/0:0) + Tetradecanoyl-CoA  => TG(i-20:0/i-20:0/14:0) + Coenzyme A
DG(i-20:0/i-20:0/0:0) + Pentadecanoyl-CoA => TG(i-20:0/i-20:0/15:0) + Coenzyme A
DG(i-20:0/i-20:0/0:0) + Palmityl-CoA => TG(i-20:0/i-20:0/16:0) + Coenzyme A
DG(i-20:0/i-20:0/0:0) + Heptadecanoyl-CoA => TG(i-20:0/i-20:0/17:0) + Coenzyme A
DG(i-20:0/i-20:0/0:0) + Stearoyl-CoA => TG(i-20:0/i-20:0/18:0) + Coenzyme A
DG(i-20:0/i-20:0/0:0) + Nonadecanoyl-CoA => TG(i-20:0/i-20:0/19:0) + Coenzyme A
DG(i-20:0/i-20:0/0:0) + Eicosanoyl-CoA => TG(i-20:0/i-20:0/20:0) + Coenzyme A
DG(i-20:0/i-20:0/0:0) + Heneicosanoyl-CoA => TG(i-20:0/i-20:0/21:0) + Coenzyme A
DG(i-20:0/i-20:0/0:0) + Docosanoyl-CoA => TG(i-20:0/i-20:0/22:0) + Coenzyme A
DG(i-20:0/i-20:0/0:0) + Octanoyl-CoA => TG(i-20:0/i-20:0/8:0) + Coenzyme A
DG(i-20:0/i-20:0/0:0) + Anteisotridecanoyl-CoA => TG(i-20:0/i-20:0/a-13:0) + Coenzyme A
DG(i-20:0/i-20:0/0:0) + Anteisopentadecanoyl-CoA => TG(i-20:0/i-20:0/a-15:0) + Coenzyme A
DG(i-20:0/i-20:0/0:0) + Anteisoheptadecanoyl-CoA => TG(i-20:0/i-20:0/a-17:0) + Coenzyme A
DG(i-20:0/i-20:0/0:0) + Anteisoheneicosanoyl-CoA => TG(i-20:0/i-20:0/a-21:0) + Coenzyme A
DG(i-20:0/i-20:0/0:0) + Anteisopentacosanoyl-CoA => TG(i-20:0/i-20:0/a-25:0) + Coenzyme A
DG(i-20:0/i-20:0/0:0) + Isododecanoyl-CoA => TG(i-20:0/i-20:0/i-12:0) + Coenzyme A
DG(i-20:0/i-20:0/0:0) + Isotridecanoyl-CoA => TG(i-20:0/i-20:0/i-13:0) + Coenzyme A
DG(i-20:0/i-20:0/0:0) + Isotetradecanoyl-CoA => TG(i-20:0/i-20:0/i-14:0) + Coenzyme A
DG(i-20:0/i-20:0/0:0) + Isopentadecanoyl-CoA => TG(i-20:0/i-20:0/i-15:0) + Coenzyme A
DG(i-20:0/i-20:0/0:0) + Isohexadecanoyl-CoA => TG(i-20:0/i-20:0/i-16:0) + Coenzyme A
DG(i-20:0/i-20:0/0:0) + Isoheptadecanoyl-CoA => TG(i-20:0/i-20:0/i-17:0) + Coenzyme A
DG(i-20:0/i-20:0/0:0) + Isooctadecanoyl-CoA => TG(i-20:0/i-20:0/i-18:0) + Coenzyme A
DG(i-20:0/i-20:0/0:0) + Isononadecanoyl-CoA => TG(i-20:0/i-20:0/i-19:0) + Coenzyme A
DG(i-20:0/i-20:0/0:0) + Isoeicosanoyl-CoA => TG(i-20:0/i-20:0/i-20:0) + Coenzyme A
DG(i-20:0/i-20:0/0:0) + Isoheneicosanoyl-CoA => TG(i-20:0/i-20:0/i-21:0) + Coenzyme A
DG(i-20:0/i-20:0/0:0) + Isodocosanoyl-CoA => TG(i-20:0/i-20:0/i-22:0) + Coenzyme A
DG(i-20:0/i-20:0/0:0) + Isotetracosanoyl-CoA => TG(i-20:0/i-20:0/i-24:0) + Coenzyme A
DG(i-20:0/i-21:0/0:0) + Decanoyl-CoA => TG(i-20:0/i-21:0/10:0) + Coenzyme A
DG(i-20:0/i-21:0/0:0) + Lauroyl-CoA => TG(i-20:0/i-21:0/12:0) + Coenzyme A
DG(i-20:0/i-21:0/0:0) + Tridecanoyl-CoA => TG(i-20:0/i-21:0/13:0) + Coenzyme A
DG(i-20:0/i-21:0/0:0) + Tetradecanoyl-CoA  => TG(i-20:0/i-21:0/14:0) + Coenzyme A
DG(i-20:0/i-21:0/0:0) + Pentadecanoyl-CoA => TG(i-20:0/i-21:0/15:0) + Coenzyme A
DG(i-20:0/i-21:0/0:0) + Palmityl-CoA => TG(i-20:0/i-21:0/16:0) + Coenzyme A
DG(i-20:0/i-21:0/0:0) + Heptadecanoyl-CoA => TG(i-20:0/i-21:0/17:0) + Coenzyme A
DG(i-20:0/i-21:0/0:0) + Stearoyl-CoA => TG(i-20:0/i-21:0/18:0) + Coenzyme A
DG(i-20:0/i-21:0/0:0) + Nonadecanoyl-CoA => TG(i-20:0/i-21:0/19:0) + Coenzyme A
DG(i-20:0/i-21:0/0:0) + Eicosanoyl-CoA => TG(i-20:0/i-21:0/20:0) + Coenzyme A
DG(i-20:0/i-21:0/0:0) + Heneicosanoyl-CoA => TG(i-20:0/i-21:0/21:0) + Coenzyme A
DG(i-20:0/i-21:0/0:0) + Docosanoyl-CoA => TG(i-20:0/i-21:0/22:0) + Coenzyme A
DG(i-20:0/i-21:0/0:0) + Octanoyl-CoA => TG(i-20:0/i-21:0/8:0) + Coenzyme A
DG(i-20:0/i-21:0/0:0) + Anteisotridecanoyl-CoA => TG(i-20:0/i-21:0/a-13:0) + Coenzyme A
DG(i-20:0/i-21:0/0:0) + Anteisopentadecanoyl-CoA => TG(i-20:0/i-21:0/a-15:0) + Coenzyme A
DG(i-20:0/i-21:0/0:0) + Anteisoheptadecanoyl-CoA => TG(i-20:0/i-21:0/a-17:0) + Coenzyme A
DG(i-20:0/i-21:0/0:0) + Anteisoheneicosanoyl-CoA => TG(i-20:0/i-21:0/a-21:0) + Coenzyme A
DG(i-20:0/i-21:0/0:0) + Anteisopentacosanoyl-CoA => TG(i-20:0/i-21:0/a-25:0) + Coenzyme A
DG(i-20:0/i-21:0/0:0) + Isododecanoyl-CoA => TG(i-20:0/i-21:0/i-12:0) + Coenzyme A
DG(i-20:0/i-21:0/0:0) + Isotridecanoyl-CoA => TG(i-20:0/i-21:0/i-13:0) + Coenzyme A
DG(i-20:0/i-21:0/0:0) + Isotetradecanoyl-CoA => TG(i-20:0/i-21:0/i-14:0) + Coenzyme A
DG(i-20:0/i-21:0/0:0) + Isopentadecanoyl-CoA => TG(i-20:0/i-21:0/i-15:0) + Coenzyme A
DG(i-20:0/i-21:0/0:0) + Isohexadecanoyl-CoA => TG(i-20:0/i-21:0/i-16:0) + Coenzyme A
DG(i-20:0/i-21:0/0:0) + Isoheptadecanoyl-CoA => TG(i-20:0/i-21:0/i-17:0) + Coenzyme A
DG(i-20:0/i-21:0/0:0) + Isooctadecanoyl-CoA => TG(i-20:0/i-21:0/i-18:0) + Coenzyme A
DG(i-20:0/i-21:0/0:0) + Isononadecanoyl-CoA => TG(i-20:0/i-21:0/i-19:0) + Coenzyme A
DG(i-20:0/i-21:0/0:0) + Isoheneicosanoyl-CoA => TG(i-20:0/i-21:0/i-21:0) + Coenzyme A
DG(i-20:0/i-21:0/0:0) + Isodocosanoyl-CoA => TG(i-20:0/i-21:0/i-22:0) + Coenzyme A
DG(i-20:0/i-21:0/0:0) + Isotetracosanoyl-CoA => TG(i-20:0/i-21:0/i-24:0) + Coenzyme A
DG(i-20:0/i-22:0/0:0) + Decanoyl-CoA => TG(i-20:0/i-22:0/10:0) + Coenzyme A
DG(i-20:0/i-22:0/0:0) + Lauroyl-CoA => TG(i-20:0/i-22:0/12:0) + Coenzyme A
DG(i-20:0/i-22:0/0:0) + Tridecanoyl-CoA => TG(i-20:0/i-22:0/13:0) + Coenzyme A
DG(i-20:0/i-22:0/0:0) + Tetradecanoyl-CoA  => TG(i-20:0/i-22:0/14:0) + Coenzyme A
DG(i-20:0/i-22:0/0:0) + Pentadecanoyl-CoA => TG(i-20:0/i-22:0/15:0) + Coenzyme A
DG(i-20:0/i-22:0/0:0) + Palmityl-CoA => TG(i-20:0/i-22:0/16:0) + Coenzyme A
DG(i-20:0/i-22:0/0:0) + Heptadecanoyl-CoA => TG(i-20:0/i-22:0/17:0) + Coenzyme A
DG(i-20:0/i-22:0/0:0) + Stearoyl-CoA => TG(i-20:0/i-22:0/18:0) + Coenzyme A
DG(i-20:0/i-22:0/0:0) + Nonadecanoyl-CoA => TG(i-20:0/i-22:0/19:0) + Coenzyme A
DG(i-20:0/i-22:0/0:0) + Eicosanoyl-CoA => TG(i-20:0/i-22:0/20:0) + Coenzyme A
DG(i-20:0/i-22:0/0:0) + Heneicosanoyl-CoA => TG(i-20:0/i-22:0/21:0) + Coenzyme A
DG(i-20:0/i-22:0/0:0) + Docosanoyl-CoA => TG(i-20:0/i-22:0/22:0) + Coenzyme A
DG(i-20:0/i-22:0/0:0) + Octanoyl-CoA => TG(i-20:0/i-22:0/8:0) + Coenzyme A
DG(i-20:0/i-22:0/0:0) + Anteisotridecanoyl-CoA => TG(i-20:0/i-22:0/a-13:0) + Coenzyme A
DG(i-20:0/i-22:0/0:0) + Anteisopentadecanoyl-CoA => TG(i-20:0/i-22:0/a-15:0) + Coenzyme A
DG(i-20:0/i-22:0/0:0) + Anteisoheptadecanoyl-CoA => TG(i-20:0/i-22:0/a-17:0) + Coenzyme A
DG(i-20:0/i-22:0/0:0) + Anteisoheneicosanoyl-CoA => TG(i-20:0/i-22:0/a-21:0) + Coenzyme A
DG(i-20:0/i-22:0/0:0) + Anteisopentacosanoyl-CoA => TG(i-20:0/i-22:0/a-25:0) + Coenzyme A
DG(i-20:0/i-22:0/0:0) + Isododecanoyl-CoA => TG(i-20:0/i-22:0/i-12:0) + Coenzyme A
DG(i-20:0/i-22:0/0:0) + Isotridecanoyl-CoA => TG(i-20:0/i-22:0/i-13:0) + Coenzyme A
DG(i-20:0/i-22:0/0:0) + Isotetradecanoyl-CoA => TG(i-20:0/i-22:0/i-14:0) + Coenzyme A
DG(i-20:0/i-22:0/0:0) + Isopentadecanoyl-CoA => TG(i-20:0/i-22:0/i-15:0) + Coenzyme A
DG(i-20:0/i-22:0/0:0) + Isohexadecanoyl-CoA => TG(i-20:0/i-22:0/i-16:0) + Coenzyme A
DG(i-20:0/i-22:0/0:0) + Isoheptadecanoyl-CoA => TG(i-20:0/i-22:0/i-17:0) + Coenzyme A
DG(i-20:0/i-22:0/0:0) + Isooctadecanoyl-CoA => TG(i-20:0/i-22:0/i-18:0) + Coenzyme A
DG(i-20:0/i-22:0/0:0) + Isononadecanoyl-CoA => TG(i-20:0/i-22:0/i-19:0) + Coenzyme A
DG(i-20:0/i-22:0/0:0) + Isoheneicosanoyl-CoA => TG(i-20:0/i-22:0/i-21:0) + Coenzyme A
DG(i-20:0/i-22:0/0:0) + Isodocosanoyl-CoA => TG(i-20:0/i-22:0/i-22:0) + Coenzyme A
DG(i-20:0/i-22:0/0:0) + Isotetracosanoyl-CoA => TG(i-20:0/i-22:0/i-24:0) + Coenzyme A
DG(i-20:0/i-24:0/0:0) + Decanoyl-CoA => TG(i-20:0/i-24:0/10:0) + Coenzyme A
DG(i-20:0/i-24:0/0:0) + Lauroyl-CoA => TG(i-20:0/i-24:0/12:0) + Coenzyme A
DG(i-20:0/i-24:0/0:0) + Tridecanoyl-CoA => TG(i-20:0/i-24:0/13:0) + Coenzyme A
DG(i-20:0/i-24:0/0:0) + Tetradecanoyl-CoA  => TG(i-20:0/i-24:0/14:0) + Coenzyme A
DG(i-20:0/i-24:0/0:0) + Pentadecanoyl-CoA => TG(i-20:0/i-24:0/15:0) + Coenzyme A
DG(i-20:0/i-24:0/0:0) + Palmityl-CoA => TG(i-20:0/i-24:0/16:0) + Coenzyme A
DG(i-20:0/i-24:0/0:0) + Heptadecanoyl-CoA => TG(i-20:0/i-24:0/17:0) + Coenzyme A
DG(i-20:0/i-24:0/0:0) + Stearoyl-CoA => TG(i-20:0/i-24:0/18:0) + Coenzyme A
DG(i-20:0/i-24:0/0:0) + Nonadecanoyl-CoA => TG(i-20:0/i-24:0/19:0) + Coenzyme A
DG(i-20:0/i-24:0/0:0) + Eicosanoyl-CoA => TG(i-20:0/i-24:0/20:0) + Coenzyme A
DG(i-20:0/i-24:0/0:0) + Heneicosanoyl-CoA => TG(i-20:0/i-24:0/21:0) + Coenzyme A
DG(i-20:0/i-24:0/0:0) + Docosanoyl-CoA => TG(i-20:0/i-24:0/22:0) + Coenzyme A
DG(i-20:0/i-24:0/0:0) + Octanoyl-CoA => TG(i-20:0/i-24:0/8:0) + Coenzyme A
DG(i-20:0/i-24:0/0:0) + Anteisotridecanoyl-CoA => TG(i-20:0/i-24:0/a-13:0) + Coenzyme A
DG(i-20:0/i-24:0/0:0) + Anteisopentadecanoyl-CoA => TG(i-20:0/i-24:0/a-15:0) + Coenzyme A
DG(i-20:0/i-24:0/0:0) + Anteisoheptadecanoyl-CoA => TG(i-20:0/i-24:0/a-17:0) + Coenzyme A
DG(i-20:0/i-24:0/0:0) + Anteisoheneicosanoyl-CoA => TG(i-20:0/i-24:0/a-21:0) + Coenzyme A
DG(i-20:0/i-24:0/0:0) + Anteisopentacosanoyl-CoA => TG(i-20:0/i-24:0/a-25:0) + Coenzyme A
DG(i-20:0/i-24:0/0:0) + Isododecanoyl-CoA => TG(i-20:0/i-24:0/i-12:0) + Coenzyme A
DG(i-20:0/i-24:0/0:0) + Isotridecanoyl-CoA => TG(i-20:0/i-24:0/i-13:0) + Coenzyme A
DG(i-20:0/i-24:0/0:0) + Isotetradecanoyl-CoA => TG(i-20:0/i-24:0/i-14:0) + Coenzyme A
DG(i-20:0/i-24:0/0:0) + Isopentadecanoyl-CoA => TG(i-20:0/i-24:0/i-15:0) + Coenzyme A
DG(i-20:0/i-24:0/0:0) + Isohexadecanoyl-CoA => TG(i-20:0/i-24:0/i-16:0) + Coenzyme A
DG(i-20:0/i-24:0/0:0) + Isoheptadecanoyl-CoA => TG(i-20:0/i-24:0/i-17:0) + Coenzyme A